One subsystem of 742743.3 (emmamglass/ProbioticsAndWomensHealth), a genome-scale metabolic model of Dialister succinatiphilus YIT 11850: 66 reactions and 44 genes.
The model file names no subsystems; reactions are grouped by the subsystem or pathway that their identifiers have in BiGG, VMH, KEGG or MetaCyc, so a group may be only a fragment of its pathway.
Gene identifiers with a prefix, such as loki:Lokiarch_40350, appear to be sequence matches in KEGG and can belong to other species.

1. 5-Methylcytosine aminohydrolase, EC 3.5.4.1
   5-Methylcytosine + H2O + H+ ⇌ Thymine + NH3  (cytosol)
   Genes: loki:Lokiarch_40350

2. CARBPSYN-RXN, EC 6.3.5.5
   H2CO3 + H2O + 2 ATP + L-Glutamine → Carbamoylphosphate + 2 ADP + Phosphate + L-Glutamate + 2 H+  (cytosol)
   Genes: haxi:HAALTHF_04080n or dho:Dia5BBH33_11800 or dho:Dia5BBH33_11810

3. ASPCARBTRANS-RXN, EC 2.1.3.2
   L-Aspartate + Carbamoylphosphate → N-Carbamoyl-L-aspartate + Phosphate + H+  (cytosol)
   Genes: dho:Dia5BBH33_11830

4. Dihydroorotase, EC 3.5.2.3
   H+ + N-Carbamoyl-L-aspartate ⇌ H2O + S-Dihydroorotate  (cytosol)
   Genes: dho:Dia5BBH33_11820

5. (S)-Dihydroorotate:Nad+ Oxidoreductase, EC 1.3.1.14, 1.3.3.2
   S-Dihydroorotate + NAD ⇌ Orotate + NADH + H+  (cytosol)
   Genes: dho:Dia5BBH33_11780 or abi:Aboo_0832

6. OPRT, EC 2.4.2.10
   Orotidylic acid + PPi + H+ ⇌ PRPP + Orotate  (cytosol)
   Genes: dho:Dia5BBH33_06930

7. UMP diphosphorylase, EC 2.4.2.9
   Uracil + PRPP → UMP + PPi + H+  (cytosol)
   Genes: dho:Dia5BBH33_14440

8. Ump Kinase, EC 2.7.4.14, 2.7.4.22, 2.7.4.4
   ATP + H+ + UMP ⇌ ADP + UDP  (cytosol)
   Genes: dho:Dia5BBH33_05770 or dho:Dia5BBH33_10630

9. Rxnqt-4150, EC 3.1.3.5
   H2O + UMP → Phosphate + Uridine  (cytosol)
   Genes: lys:LBYS11_07040 or dho:Dia5BBH33_13750 or bana:BARAN1_0251

10. Cytidine Deaminase, EC 3.5.4.5
   Cytidine + H2O + H+ ⇌ Uridine + NH3  (cytosol)
   Genes: dho:Dia5BBH33_02480

11. Uridine:Phosphate Alpha-D-Ribosyltransferase, EC 2.4.2.2, 2.4.2.3
   Phosphate + Uridine ⇌ Uracil + Ribose 1-phosphate  (cytosol)
   Genes: dho:Dia5BBH33_21210 or tes:BW730_15735

12. deoxyuridine:orthophosphate 2-deoxy-D-ribosyltransferase, EC 2.4.2.1, 2.4.2.23, 2.4.2.3
   Phosphate + Deoxyuridine ⇌ deoxyribose-1-phosphate + Uracil  (cytosol)
   Genes: dho:Dia5BBH33_21210 or tes:BW730_15735 or apv:Apar_0977

13. ITP:uridine 5'-phosphotransferase, EC 2.7.1.48
   ITP + Uridine ⇌ H+ + IDP + UMP  (cytosol)
   Genes: dho:Dia5BBH33_11270

14. ITP:cytidine 5'-phosphotransferase, EC 2.7.1.48
   ITP + Cytidine ⇌ CMP + H+ + IDP  (cytosol)
   Genes: dho:Dia5BBH33_11270

15. dUTP:uridine 5'-phosphotransferase, EC 2.7.1.48
   Uridine + dUTP ⇌ H+ + UMP + dUDP  (cytosol)
   Genes: dho:Dia5BBH33_11270

16. dGTP:uridine 5'-phosphotransferase, EC 2.7.1.48
   dGTP + Uridine ⇌ H+ + UMP + dGDP  (cytosol)
   Genes: dho:Dia5BBH33_11270

17. GTP:uridine 5'-phosphotransferase, EC 2.7.1.48
   GTP + Uridine ⇌ GDP + H+ + UMP  (cytosol)
   Genes: dho:Dia5BBH33_11270

18. UTP:uridine 5'-phosphotransferase, EC 2.7.1.48
   UTP + Uridine ⇌ UDP + H+ + UMP  (cytosol)
   Genes: dho:Dia5BBH33_11270

19. dCTP:uridine 5'-phosphotransferase, EC 2.7.1.48
   Uridine + dCTP ⇌ H+ + UMP + dCDP  (cytosol)
   Genes: dho:Dia5BBH33_11270

20. dTTP:uridine 5'-phosphotransferase, EC 2.7.1.48
   Uridine + TTP ⇌ H+ + UMP + dTDP  (cytosol)
   Genes: dho:Dia5BBH33_11270

21. ATP:uridine 5'-phosphotransferase, EC 2.7.1.48
   ATP + Uridine ⇌ ADP + H+ + UMP  (cytosol)
   Genes: dho:Dia5BBH33_11270

22. dATP:uridine 5'-phosphotransferase, EC 2.7.1.48
   dATP + Uridine ⇌ H+ + UMP + dADP  (cytosol)
   Genes: dho:Dia5BBH33_11270

23. dATP:cytidine 5'-phosphotransferase, EC 2.7.1.48
   dATP + Cytidine ⇌ CMP + H+ + dADP  (cytosol)
   Genes: dho:Dia5BBH33_11270

24. Thymidylate Kinase, EC 2.7.4.12, 2.7.4.13, 2.7.4.9
   ATP + H+ + dTMP ⇌ dTDP + ADP  (cytosol)
   Genes: dho:Dia5BBH33_11720

25. dTTP:cytidine 5'-phosphotransferase, EC 2.7.1.48
   TTP + Cytidine ⇌ CMP + H+ + dTDP  (cytosol)
   Genes: dho:Dia5BBH33_11270

26. Dtdp Phosphotransferase, EC 2.7.4.6
   ATP + dTDP ⇌ ADP + TTP  (cytosol)
   Genes: dho:Dia5BBH33_09630

27. Cytidylate Kinase, EC 2.7.4.14, 2.7.4.25
   dCMP + ATP + H+ ⇌ dCDP + ADP  (cytosol)
   Genes: dho:Dia5BBH33_05770

28. 2'-Deoxycytidine diphosphate:oxidized-thioredoxin 2'-oxidoreductase, EC 1.17.4.1
   CDP + trdrd ⇌ H2O + dCDP + trdox  (cytosol)
   Genes: roc:HF520_04790 or dho:Dia5BBH33_04050

29. dCDP nucleotidohydrolase, EC 3.6.1.12, 3.6.1.6
   H2O + dCDP → Phosphate + 2 H+ + dCMP  (cytosol)
   Genes: mum:FCL38_23825

30. 5'-Nucleotidase (Dcmp), EC 3.1.3.-, 3.1.3.5
   H2O + dCMP → Deoxycytidine + Phosphate  (cytosol)
   Genes: dho:Dia5BBH33_02050 or lys:LBYS11_07040 or dho:Dia5BBH33_13750 or bana:BARAN1_0251

31. Deoxycytidine aminohydrolase, EC 3.5.4.14, 3.5.4.5
   H2O + H+ + Deoxycytidine ⇌ NH3 + Deoxyuridine  (cytosol)
   Genes: dho:Dia5BBH33_02480

32. dCTP:cytidine 5'-phosphotransferase, EC 2.7.1.48
   dCTP + Cytidine ⇌ CMP + H+ + dCDP  (cytosol)
   Genes: dho:Dia5BBH33_11270

33. Dcdp Phosphotransferase, EC 2.7.4.6
   ATP + dCDP ⇌ ADP + dCTP  (cytosol)
   Genes: dho:Dia5BBH33_09630

34. Dctp Deaminase, EC 3.5.4.13
   dCTP + H2O + H+ ⇌ NH3 + dUTP  (cytosol)
   Genes: dho:Dia5BBH33_11980

35. Dutp Pyrophosphatase, EC 3.6.1.19, 3.6.1.23
   dUTP + H2O → dUMP + PPi + 2 H+  (cytosol)
   Genes: dho:Dia5BBH33_12510 or dho:Dia5BBH33_07410 or myr:MYRA21_2936 or pbq:C3V37_07720

36. 5'-Nucleotidase (Dump), EC 3.1.3.5
   H2O + dUMP → Deoxyuridine + Phosphate  (cytosol)
   Genes: dho:Dia5BBH33_02050 or lys:LBYS11_07040 or dho:Dia5BBH33_13750 or bana:BARAN1_0251

37. ATP:dUMP phosphotransferase, EC 2.7.4.4, 2.7.4.9
   ATP + H+ + dUMP ⇌ dUDP + ADP  (cytosol)
   Genes: dho:Dia5BBH33_11720

38. 2'-Deoxyuridine 5'-diphosphate:oxidized-thioredoxin, EC 1.17.4.1
   UDP + trdrd ⇌ H2O + dUDP + trdox  (cytosol)
   Genes: roc:HF520_04790 or dho:Dia5BBH33_04050

39. dUTP:cytidine 5'-phosphotransferase, EC 2.7.1.48
   dUTP + Cytidine ⇌ CMP + H+ + dUDP  (cytosol)
   Genes: dho:Dia5BBH33_11270

40. Dudp Phosphotransferase, EC 2.7.4.6
   ATP + dUDP ⇌ ADP + dUTP  (cytosol)
   Genes: dho:Dia5BBH33_09630

41. Thioredoxin Reductase (Nadph), EC 1.6.4.5, 1.8.1.9
   trdox + NADPH + H+ ⇌ trdrd + NADP  (cytosol)
   Genes: mjl:Mjls_5689 or bprs:CK3_07190 or dho:Dia5BBH33_10910 or tcb:TCARB_1297 or lpl:lp_0761

42. 5,10-Methylenetetrahydrofolate:dUMP C-methyltransferase, EC 2.1.1.45
   5-10-Methylenetetrahydrofolate + dUMP → dTMP + Dihydrofolate  (cytosol)
   Genes: dho:Dia5BBH33_00450

43. 5'-nucleotidase (dTMP), EC 3.1.3.35, 3.1.3.5
   dTMP + H2O → Thymidine + Phosphate  (cytosol)
   Genes: dho:Dia5BBH33_02050 or lys:LBYS11_07040 or dho:Dia5BBH33_13750 or bana:BARAN1_0251

44. dCTP nucleotidohydrolase, EC 3.6.1.12, 3.6.1.65, 3.6.1.9
   dCTP + H2O → PPi + 2 H+ + dCMP  (cytosol)
   Genes: mum:FCL38_23825

45. dGTP:cytidine 5'-phosphotransferase, EC 2.7.1.48
   dGTP + Cytidine ⇌ CMP + H+ + dGDP  (cytosol)
   Genes: dho:Dia5BBH33_11270

46. Cytidylate Kinase, EC 2.7.4.14, 2.7.4.25
   ATP + CMP + H+ ⇌ CDP + ADP  (cytosol)
   Genes: dho:Dia5BBH33_05770

47. ATP:CDP phosphotransferase, EC 2.7.4.6
   ATP + CDP ⇌ ADP + CTP  (cytosol)
   Genes: dho:Dia5BBH33_09630

48. CTP aminohydrolase, EC 3.5.4.13
   H2O + CTP + H+ ⇌ NH3 + UTP  (cytosol)
   Genes: dho:Dia5BBH33_11980

49. CTP synthase, EC 6.3.4.2
   UTP + H2O + ATP + L-Glutamine → CTP + ADP + Phosphate + L-Glutamate + 2 H+  (cytosol)
   Genes: dho:Dia5BBH33_19460

50. Utp:Ammonia Ligase (Adp-Forming), EC 6.3.4.2
   ATP + NH3 + UTP → ADP + Phosphate + CTP + 2 H+  (cytosol)
   Genes: dho:Dia5BBH33_19460

51. UTP:cytidine 5'-phosphotransferase, EC 2.7.1.48
   UTP + Cytidine ⇌ UDP + CMP + H+  (cytosol)
   Genes: dho:Dia5BBH33_11270

52. ATP:UDP phosphotransferase, EC 2.7.4.6
   ATP + UDP ⇌ ADP + UTP  (cytosol)
   Genes: dho:Dia5BBH33_09630

53. Beta-ureidopropionase, EC 3.5.1.6
   3-Ureidopropanoate + H2O + 2 H+ → beta-Alanine + CO2 + NH3  (cytosol)
   Genes: eha:Ethha_2331

54. 3-Ureidoisobutyrate amidohydrolase, EC 3.5.1.6
   3-Ureidoisobutyrate + H2O + 2 H+ → L-3-Amino-isobutyrate + CO2 + NH3  (cytosol)
   Genes: eha:Ethha_2331

55. Cytidine-5'-Monophosphate Phosphohydrolase, EC 3.1.3.5, 3.1.3.91
   H2O + CMP → Phosphate + Cytidine  (cytosol)
   Genes: lys:LBYS11_07040 or dho:Dia5BBH33_13750 or bana:BARAN1_0251

56. ATP:cytidine 5'-phosphotransferase, EC 2.7.1.-, 2.7.1.213, 2.7.1.48
   ATP + Cytidine ⇌ ADP + CMP + H+  (cytosol)
   Genes: dho:Dia5BBH33_11270

57. GTP:cytidine 5'-phosphotransferase, EC 2.7.1.-, 2.7.1.48
   GTP + Cytidine ⇌ GDP + CMP + H+  (cytosol)
   Genes: dho:Dia5BBH33_11270

58. 2',3'-Cyclic UMP 3'-nucleotidohydrolase, EC 3.1.4.16
   2',3'-Cyclic UMP + H2O ⇌ 3'-UMP + H+  (cytosol)
   Genes: hli:HLI_15760

59. 3'-nucleotidase (3'-UMP), EC 3.1.3.6
   H2O + 3'-UMP → Phosphate + Uridine  (cytosol)
   Genes: hli:HLI_15760

60. 2',3'-Cyclic CMP 3'-nucleotidohydrolase, EC 3.1.4.16
   2',3'-Cyclic CMP + H2O ⇌ 3'-CMP + H+  (cytosol)
   Genes: hli:HLI_15760

61. 3'-nucleotidase (3'-cMP), EC 3.1.3.6
   H2O + 3'-CMP → Phosphate + Cytidine  (cytosol)
   Genes: hli:HLI_15760

62. 3-Hydroxypropionate:Nadp+ Oxidoreductase, EC 1.1.1.-, 1.1.1.298
   Hydracrylic acid + NADP ⇌ NADPH + H+ + 3-Oxopropanoate  (cytosol)
   Genes: jaj:EKL02_14330 or smb:smi_0406

63. ODCase, EC 4.1.1.23
   H+ + Orotidylic acid → CO2 + UMP  (cytosol)
   Genes: dho:Dia5BBH33_06920

64. Cytidine-5'-Monophosphate Phosphoribohydrolase, EC 3.2.2.10
   H2O + CMP ⇌ Cytosine + alpha-D-Ribose 5-phosphate  (cytosol)
   Genes: pshi:SAMEA2665130_2407

65. Cytosine aminohydrolase, EC 3.5.4.1
   Cytosine + H2O + H+ → NH3 + Uracil  (cytosol)
   Genes: loki:Lokiarch_40350

66. Atp:2'-Deoxy-5-Hydroxymethylcytidine-5'-Diphosphate Phosphotransferase, EC 2.7.4.6
   2'-Deoxy-5-hydroxymethylcytidine-5'-diphosphate + ATP ⇌ 2'-Deoxy-5-hydroxymethylcytidine-5'-triphosphate + ADP  (cytosol)
   Genes: dho:Dia5BBH33_09630

Genes: dho:Dia5BBH33_12510, dho:Dia5BBH33_07410, myr:MYRA21_2936, pbq:C3V37_07720, dho:Dia5BBH33_14440, loki:Lokiarch_40350, dho:Dia5BBH33_19460, haxi:HAALTHF_04080n, dho:Dia5BBH33_11800, dho:Dia5BBH33_11810, mjl:Mjls_5689, bprs:CK3_07190, dho:Dia5BBH33_10910, tcb:TCARB_1297, lpl:lp_0761, dho:Dia5BBH33_05770, dho:Dia5BBH33_10630, eha:Ethha_2331, dho:Dia5BBH33_11830, dho:Dia5BBH33_02050, lys:LBYS11_07040, dho:Dia5BBH33_13750, bana:BARAN1_0251, dho:Dia5BBH33_02480, dho:Dia5BBH33_11780, abi:Aboo_0832, dho:Dia5BBH33_11820, dho:Dia5BBH33_11720, dho:Dia5BBH33_21210, tes:BW730_15735, apv:Apar_0977, hli:HLI_15760, jaj:EKL02_14330, smb:smi_0406, dho:Dia5BBH33_06930, roc:HF520_04790, dho:Dia5BBH33_04050, dho:Dia5BBH33_11980, dho:Dia5BBH33_06920, pshi:SAMEA2665130_2407, mum:FCL38_23825, dho:Dia5BBH33_00450, dho:Dia5BBH33_11270, dho:Dia5BBH33_09630

Subsystem: Pyrimidine metabolism